1358.1413 (emmamglass/ProbioticsAndWomensHealth): Glycine, serine and threonine metabolism
Organism: Lactococcus lactis
20 reactions and 22 genes.
The model file names no subsystems; reactions are grouped by the subsystem or pathway that their identifiers have in BiGG, VMH, KEGG or MetaCyc, so a group may be only a fragment of its pathway.
The model names genes by KEGG entries, such as lla:L0036. These are probably homologs, not this organism's own genes.

1. dihydrolipoylprotein:NAD+ oxidoreductase (rxn30386_c), EC 1.8.1.4
   Dihydrolipolprotein + NAD <=> Lipoylprotein + NADH + H+  (cytosol)
   Genes: lla:L0036

2. L-O-Phosphoserine phosphohydrolase (rxn30983_c), EC 3.1.3.3
   phosphoserine + H2O => Phosphate + L-Serine  (cytosol)
   Genes: llj:LG36_1086 or lla:L0085 or ave:Arcve_1074

3. Tryptophan Synthase (rxn33994_c), EC 4.2.1.20
   L-Serine + Indoleglycerol phosphate <=> H2O + L-Tryptophan + Glyceraldehyde3-phosphate  (cytosol)
   Genes: llk:LLKF_1567 or llk:LLKF_1566

4. L-Serine Ammonia-Lyase (rxn32961_c), EC 4.2.1.13, 4.3.1.17, 4.3.1.19
   L-Serine => NH3 + Pyruvate  (cytosol)
   Genes: llk:LLKF_0843 or lls:lilo_1116 or llk:LLKF_0842

5. Serine--Pyruvate Aminotransferase (rxn33642_c), EC 2.6.1.51
   Pyruvate + L-Serine <=> L-Alanine + Hydroxypyruvate  (cytosol)
   Genes: pog:Pogu_0260

6. Serine--Glyoxylate Aminotransferase (rxn33134_c), EC 2.6.1.45
   Glyoxalate + L-Serine <=> Hydroxypyruvate + Glycine  (cytosol)
   Genes: pog:Pogu_0260

7. Glycine Transaminase (rxn35212_c), EC 2.6.1.4, 2.6.1.44
   Glyoxalate + L-Glutamate <=> 2-Oxoglutarate + Glycine  (cytosol)
   Genes: pog:Pogu_0260

8. 3Php Transaminase (rxn20630_c), EC 2.6.1.52
   2-Oxoglutarate + phosphoserine <=> 3-Phosphonooxypyruvate + L-Glutamate  (cytosol)
   Genes: lla:L0083

9. Phosphoglycerate Dehydrogenase (rxn31801_c), EC 1.1.1.95
   3-Phosphoglycerate + NAD <=> NADH + H+ + 3-Phosphonooxypyruvate  (cytosol)
   Genes: lld:P620_03440

10. 5,10-Methylenetetrahydrofolate:glycine hydroxymethyltransferase (rxn38130_c), EC 2.1.2.1
   L-Serine + Tetrahydrofolate <=> H2O + Glycine + 5-10-Methylenetetrahydrofolate  (cytosol)
   Genes: rgl:CS053_14505 or lla:L0082

11. D-Glycerate Dehydrogenase (rxn38885_c), EC 1.1.1.79, 1.1.1.81
   NADP + Glycerate <=> NADPH + H+ + Hydroxypyruvate  (cytosol)
   Genes: halu:HUG12_08345

12. D-Glycerate Dehydrogenase (rxn27943_c), EC 1.1.1.26, 1.1.1.29, 1.1.1.81
   NAD + Glycerate <=> NADH + H+ + Hydroxypyruvate  (cytosol)
   Genes: halu:HUG12_08345

13. Aspartate Kinase (rxn27724_c), EC 2.7.2.4
   ATP + L-Aspartate <=> ADP + 4-Phospho-L-aspartate  (cytosol)
   Genes: lla:L0097

14. Aspartate-Semialdehyde Dehydrogenase (rxn33374_c), EC 1.2.1.11
   4-Phospho-L-aspartate + NADPH + H+ <=> L-Aspartate4-semialdehyde + NADP + Phosphate  (cytosol)
   Genes: llj:LG36_1571 or kci:CKCE_0405

15. Homoserine Dehydrogenase (rxn27933_c), EC 1.1.1.3
   NAD + L-Homoserine <=> NADH + H+ + L-Aspartate4-semialdehyde  (cytosol)
   Genes: lla:L0090

16. Homoserine Dehydrogenase (rxn27932_c), EC 1.1.1.3
   NADP + L-Homoserine <=> NADPH + H+ + L-Aspartate4-semialdehyde  (cytosol)
   Genes: lla:L0090

17. ATP:L-homoserine O-phosphotransferase (rxn38153_c), EC 2.7.1.39
   ATP + L-Homoserine => ADP + H+ + O-Phospho-L-homoserine  (cytosol)
   Genes: llk:LLKF_1186

18. O-Phospho-L-homoserine phospho-lyase (adding water) (rxn31088_c), EC 4.2.3.1, 4.2.99.2
   O-Phospho-L-homoserine + H2O => Phosphate + L-Threonine  (cytosol)
   Genes: lla:L0092

19. L-serine dehydratase (rxn30143_c), EC 4.3.1.19
   L-Threonine => NH3 + 2-Oxobutyrate  (cytosol)
   Genes: lls:lilo_1116

20. R09800 (rxn16641_c), EC 3.5.4.44
   Ectoine + H2O <=> (2S)-2-acetamido-4-aminobutanoate  (cytosol)
   Genes: gtn:GTNG_2272

Genes: llk:LLKF_1567, llk:LLKF_1566, llj:LG36_1571, kci:CKCE_0405, lla:L0036, llj:LG36_1086, lla:L0085, ave:Arcve_1074, lla:L0083, lla:L0097, lld:P620_03440, lla:L0090, llk:LLKF_0843, lls:lilo_1116, llk:LLKF_0842, pog:Pogu_0260, lla:L0092, rgl:CS053_14505, lla:L0082, halu:HUG12_08345, llk:LLKF_1186, gtn:GTNG_2272